Apolipoprotein A-IV precursor (gene APOA4, UniProt P06727, HMDBP02093, locus 11q23); also called Apo-AIV, ApoA-IV (part 33 of 36)

Organism: Homo sapiens

Associated metabolites:
TG(22:4(7Z,10Z,13Z,16Z)/20:5(5Z,8Z,11Z,14Z,17Z)/22:5(4Z,7Z,10Z,13Z,16Z)) (PMID 22207575); TG(22:4(7Z,10Z,13Z,16Z)/20:5(5Z,8Z,11Z,14Z,17Z)/18:3(9Z,12Z,15Z)) (PMID 22207575); TG(22:4(7Z,10Z,13Z,16Z)/20:5(5Z,8Z,11Z,14Z,17Z)/18:4(6Z,9Z,12Z,15Z)) (PMID 22207575); TG(22:4(7Z,10Z,13Z,16Z)/20:5(5Z,8Z,11Z,14Z,17Z)/20:4(8Z,11Z,14Z,17Z)) (PMID 22207575); TG(22:4(7Z,10Z,13Z,16Z)/20:5(5Z,8Z,11Z,14Z,17Z)/20:5(5Z,8Z,11Z,14Z,17Z)) (PMID 22207575); TG(22:4(7Z,10Z,13Z,16Z)/20:5(5Z,8Z,11Z,14Z,17Z)/22:5(7Z,10Z,13Z,16Z,19Z)) (PMID 22207575); TG(22:4(7Z,10Z,13Z,16Z)/20:5(5Z,8Z,11Z,14Z,17Z)/22:6(4Z,7Z,10Z,13Z,16Z,19Z)) (PMID 22207575); TG(22:4(7Z,10Z,13Z,16Z)/20:5(5Z,8Z,11Z,14Z,17Z)/O-18:0) (PMID 22207575); TG(22:4(7Z,10Z,13Z,16Z)/22:5(7Z,10Z,13Z,16Z,19Z)/22:4(7Z,10Z,13Z,16Z)) (PMID 22207575); TG(22:4(7Z,10Z,13Z,16Z)/22:5(7Z,10Z,13Z,16Z,19Z)/22:5(4Z,7Z,10Z,13Z,16Z)) (PMID 22207575); TG(22:4(7Z,10Z,13Z,16Z)/22:5(7Z,10Z,13Z,16Z,19Z)/18:3(9Z,12Z,15Z)) (PMID 22207575); TG(22:4(7Z,10Z,13Z,16Z)/22:5(7Z,10Z,13Z,16Z,19Z)/18:4(6Z,9Z,12Z,15Z)) (PMID 22207575); TG(22:4(7Z,10Z,13Z,16Z)/22:5(7Z,10Z,13Z,16Z,19Z)/20:4(8Z,11Z,14Z,17Z)) (PMID 22207575); TG(22:4(7Z,10Z,13Z,16Z)/22:5(7Z,10Z,13Z,16Z,19Z)/20:5(5Z,8Z,11Z,14Z,17Z)) (PMID 22207575); TG(22:4(7Z,10Z,13Z,16Z)/22:5(7Z,10Z,13Z,16Z,19Z)/22:5(7Z,10Z,13Z,16Z,19Z)) (PMID 22207575); TG(22:4(7Z,10Z,13Z,16Z)/22:5(7Z,10Z,13Z,16Z,19Z)/22:6(4Z,7Z,10Z,13Z,16Z,19Z)) (PMID 22207575); TG(22:4(7Z,10Z,13Z,16Z)/22:5(7Z,10Z,13Z,16Z,19Z)/O-18:0) (PMID 22207575); TG(22:4(7Z,10Z,13Z,16Z)/22:6(4Z,7Z,10Z,13Z,16Z,19Z)/22:4(7Z,10Z,13Z,16Z)) (PMID 22207575); TG(22:4(7Z,10Z,13Z,16Z)/22:6(4Z,7Z,10Z,13Z,16Z,19Z)/22:5(4Z,7Z,10Z,13Z,16Z)) (PMID 22207575); TG(22:4(7Z,10Z,13Z,16Z)/22:6(4Z,7Z,10Z,13Z,16Z,19Z)/18:3(9Z,12Z,15Z)) (PMID 22207575); TG(22:4(7Z,10Z,13Z,16Z)/22:6(4Z,7Z,10Z,13Z,16Z,19Z)/18:4(6Z,9Z,12Z,15Z)) (PMID 22207575); TG(22:4(7Z,10Z,13Z,16Z)/22:6(4Z,7Z,10Z,13Z,16Z,19Z)/20:4(8Z,11Z,14Z,17Z)) (PMID 22207575); TG(22:4(7Z,10Z,13Z,16Z)/22:6(4Z,7Z,10Z,13Z,16Z,19Z)/20:5(5Z,8Z,11Z,14Z,17Z)) (PMID 22207575); TG(22:4(7Z,10Z,13Z,16Z)/22:6(4Z,7Z,10Z,13Z,16Z,19Z)/22:5(7Z,10Z,13Z,16Z,19Z)) (PMID 22207575); TG(22:4(7Z,10Z,13Z,16Z)/22:6(4Z,7Z,10Z,13Z,16Z,19Z)/22:6(4Z,7Z,10Z,13Z,16Z,19Z)) (PMID 22207575); TG(22:4(7Z,10Z,13Z,16Z)/22:6(4Z,7Z,10Z,13Z,16Z,19Z)/O-18:0) (PMID 22207575); TG(22:4(7Z,10Z,13Z,16Z)/O-18:0/22:4(7Z,10Z,13Z,16Z)) (PMID 22207575); TG(22:4(7Z,10Z,13Z,16Z)/O-18:0/22:5(4Z,7Z,10Z,13Z,16Z)) (PMID 22207575); TG(22:4(7Z,10Z,13Z,16Z)/O-18:0/18:3(9Z,12Z,15Z)) (PMID 22207575); TG(22:4(7Z,10Z,13Z,16Z)/O-18:0/18:4(6Z,9Z,12Z,15Z)) (PMID 22207575); TG(22:4(7Z,10Z,13Z,16Z)/O-18:0/20:4(8Z,11Z,14Z,17Z)) (PMID 22207575); TG(22:4(7Z,10Z,13Z,16Z)/O-18:0/20:5(5Z,8Z,11Z,14Z,17Z)) (PMID 22207575); TG(22:4(7Z,10Z,13Z,16Z)/O-18:0/22:5(7Z,10Z,13Z,16Z,19Z)) (PMID 22207575); TG(22:4(7Z,10Z,13Z,16Z)/O-18:0/22:6(4Z,7Z,10Z,13Z,16Z,19Z)) (PMID 22207575); TG(22:5(4Z,7Z,10Z,13Z,16Z)/14:0/22:5(4Z,7Z,10Z,13Z,16Z)) (PMID 22207575); TG(22:5(4Z,7Z,10Z,13Z,16Z)/14:0/18:3(9Z,12Z,15Z)) (PMID 22207575); TG(22:5(4Z,7Z,10Z,13Z,16Z)/14:0/18:4(6Z,9Z,12Z,15Z)) (PMID 22207575); TG(22:5(4Z,7Z,10Z,13Z,16Z)/14:0/20:4(8Z,11Z,14Z,17Z)) (PMID 22207575); TG(22:5(4Z,7Z,10Z,13Z,16Z)/14:0/20:5(5Z,8Z,11Z,14Z,17Z)) (PMID 22207575); TG(22:5(4Z,7Z,10Z,13Z,16Z)/14:0/22:5(7Z,10Z,13Z,16Z,19Z)) (PMID 22207575); TG(22:5(4Z,7Z,10Z,13Z,16Z)/14:0/22:6(4Z,7Z,10Z,13Z,16Z,19Z)) (PMID 22207575); TG(22:5(4Z,7Z,10Z,13Z,16Z)/14:0/O-18:0) (PMID 22207575); TG(22:5(4Z,7Z,10Z,13Z,16Z)/15:0/22:5(4Z,7Z,10Z,13Z,16Z)) (PMID 22207575); TG(22:5(4Z,7Z,10Z,13Z,16Z)/15:0/18:3(9Z,12Z,15Z)) (PMID 22207575); TG(22:5(4Z,7Z,10Z,13Z,16Z)/15:0/18:4(6Z,9Z,12Z,15Z)) (PMID 22207575); TG(22:5(4Z,7Z,10Z,13Z,16Z)/15:0/20:4(8Z,11Z,14Z,17Z)) (PMID 22207575); TG(22:5(4Z,7Z,10Z,13Z,16Z)/15:0/20:5(5Z,8Z,11Z,14Z,17Z)) (PMID 22207575); TG(22:5(4Z,7Z,10Z,13Z,16Z)/15:0/22:5(7Z,10Z,13Z,16Z,19Z)) (PMID 22207575); TG(22:5(4Z,7Z,10Z,13Z,16Z)/15:0/22:6(4Z,7Z,10Z,13Z,16Z,19Z)) (PMID 22207575); TG(22:5(4Z,7Z,10Z,13Z,16Z)/15:0/O-18:0) (PMID 22207575); TG(22:5(4Z,7Z,10Z,13Z,16Z)/16:0/22:5(4Z,7Z,10Z,13Z,16Z)) (PMID 22207575); TG(22:5(4Z,7Z,10Z,13Z,16Z)/16:0/18:3(9Z,12Z,15Z)) (PMID 22207575); TG(22:5(4Z,7Z,10Z,13Z,16Z)/16:0/18:4(6Z,9Z,12Z,15Z)) (PMID 22207575); TG(22:5(4Z,7Z,10Z,13Z,16Z)/16:0/20:4(8Z,11Z,14Z,17Z)) (PMID 22207575); TG(22:5(4Z,7Z,10Z,13Z,16Z)/16:0/20:5(5Z,8Z,11Z,14Z,17Z)) (PMID 22207575); TG(22:5(4Z,7Z,10Z,13Z,16Z)/16:0/22:5(7Z,10Z,13Z,16Z,19Z)) (PMID 22207575); TG(22:5(4Z,7Z,10Z,13Z,16Z)/16:0/22:6(4Z,7Z,10Z,13Z,16Z,19Z)) (PMID 22207575); TG(22:5(4Z,7Z,10Z,13Z,16Z)/16:0/O-18:0) (PMID 22207575); TG(22:5(4Z,7Z,10Z,13Z,16Z)/18:0/22:5(4Z,7Z,10Z,13Z,16Z)) (PMID 22207575); TG(22:5(4Z,7Z,10Z,13Z,16Z)/18:0/18:3(9Z,12Z,15Z)) (PMID 22207575); TG(22:5(4Z,7Z,10Z,13Z,16Z)/18:0/18:4(6Z,9Z,12Z,15Z)) (PMID 22207575); TG(22:5(4Z,7Z,10Z,13Z,16Z)/18:0/20:4(8Z,11Z,14Z,17Z)) (PMID 22207575); TG(22:5(4Z,7Z,10Z,13Z,16Z)/18:0/20:5(5Z,8Z,11Z,14Z,17Z)) (PMID 22207575); TG(22:5(4Z,7Z,10Z,13Z,16Z)/18:0/22:5(7Z,10Z,13Z,16Z,19Z)) (PMID 22207575); TG(22:5(4Z,7Z,10Z,13Z,16Z)/18:0/22:6(4Z,7Z,10Z,13Z,16Z,19Z)) (PMID 22207575); TG(22:5(4Z,7Z,10Z,13Z,16Z)/18:0/O-18:0) (PMID 22207575); TG(22:5(4Z,7Z,10Z,13Z,16Z)/20:0/22:5(4Z,7Z,10Z,13Z,16Z)) (PMID 22207575); TG(22:5(4Z,7Z,10Z,13Z,16Z)/20:0/18:3(9Z,12Z,15Z)) (PMID 22207575); TG(22:5(4Z,7Z,10Z,13Z,16Z)/20:0/18:4(6Z,9Z,12Z,15Z)) (PMID 22207575); TG(22:5(4Z,7Z,10Z,13Z,16Z)/20:0/20:4(8Z,11Z,14Z,17Z)) (PMID 22207575); TG(22:5(4Z,7Z,10Z,13Z,16Z)/20:0/20:5(5Z,8Z,11Z,14Z,17Z)) (PMID 22207575); TG(22:5(4Z,7Z,10Z,13Z,16Z)/20:0/22:5(7Z,10Z,13Z,16Z,19Z)) (PMID 22207575); TG(22:5(4Z,7Z,10Z,13Z,16Z)/20:0/22:6(4Z,7Z,10Z,13Z,16Z,19Z)) (PMID 22207575); TG(22:5(4Z,7Z,10Z,13Z,16Z)/20:0/O-18:0) (PMID 22207575); TG(22:5(4Z,7Z,10Z,13Z,16Z)/22:0/22:5(4Z,7Z,10Z,13Z,16Z)) (PMID 22207575); TG(22:5(4Z,7Z,10Z,13Z,16Z)/22:0/18:3(9Z,12Z,15Z)) (PMID 22207575); TG(22:5(4Z,7Z,10Z,13Z,16Z)/22:0/18:4(6Z,9Z,12Z,15Z)) (PMID 22207575); TG(22:5(4Z,7Z,10Z,13Z,16Z)/22:0/20:4(8Z,11Z,14Z,17Z)) (PMID 22207575); TG(22:5(4Z,7Z,10Z,13Z,16Z)/22:0/20:5(5Z,8Z,11Z,14Z,17Z)) (PMID 22207575); TG(22:5(4Z,7Z,10Z,13Z,16Z)/22:0/22:5(7Z,10Z,13Z,16Z,19Z)) (PMID 22207575); TG(22:5(4Z,7Z,10Z,13Z,16Z)/22:0/22:6(4Z,7Z,10Z,13Z,16Z,19Z)) (PMID 22207575); TG(22:5(4Z,7Z,10Z,13Z,16Z)/22:0/O-18:0) (PMID 22207575); TG(22:5(4Z,7Z,10Z,13Z,16Z)/24:0/22:5(4Z,7Z,10Z,13Z,16Z)) (PMID 22207575); TG(22:5(4Z,7Z,10Z,13Z,16Z)/24:0/18:3(9Z,12Z,15Z)) (PMID 22207575); TG(22:5(4Z,7Z,10Z,13Z,16Z)/24:0/18:4(6Z,9Z,12Z,15Z)) (PMID 22207575); TG(22:5(4Z,7Z,10Z,13Z,16Z)/24:0/20:4(8Z,11Z,14Z,17Z)) (PMID 22207575); TG(22:5(4Z,7Z,10Z,13Z,16Z)/24:0/20:5(5Z,8Z,11Z,14Z,17Z)) (PMID 22207575); TG(22:5(4Z,7Z,10Z,13Z,16Z)/24:0/22:5(7Z,10Z,13Z,16Z,19Z)) (PMID 22207575); TG(22:5(4Z,7Z,10Z,13Z,16Z)/24:0/22:6(4Z,7Z,10Z,13Z,16Z,19Z)) (PMID 22207575); TG(22:5(4Z,7Z,10Z,13Z,16Z)/24:0/O-18:0) (PMID 22207575); TG(22:5(4Z,7Z,10Z,13Z,16Z)/14:1(9Z)/22:5(4Z,7Z,10Z,13Z,16Z)) (PMID 22207575); TG(22:5(4Z,7Z,10Z,13Z,16Z)/14:1(9Z)/18:3(9Z,12Z,15Z)) (PMID 22207575); TG(22:5(4Z,7Z,10Z,13Z,16Z)/14:1(9Z)/18:4(6Z,9Z,12Z,15Z)) (PMID 22207575); TG(22:5(4Z,7Z,10Z,13Z,16Z)/14:1(9Z)/20:4(8Z,11Z,14Z,17Z)) (PMID 22207575); TG(22:5(4Z,7Z,10Z,13Z,16Z)/14:1(9Z)/20:5(5Z,8Z,11Z,14Z,17Z)) (PMID 22207575); TG(22:5(4Z,7Z,10Z,13Z,16Z)/14:1(9Z)/22:5(7Z,10Z,13Z,16Z,19Z)) (PMID 22207575); TG(22:5(4Z,7Z,10Z,13Z,16Z)/14:1(9Z)/22:6(4Z,7Z,10Z,13Z,16Z,19Z)) (PMID 22207575); TG(22:5(4Z,7Z,10Z,13Z,16Z)/14:1(9Z)/O-18:0) (PMID 22207575); TG(22:5(4Z,7Z,10Z,13Z,16Z)/16:1(9Z)/22:5(4Z,7Z,10Z,13Z,16Z)) (PMID 22207575); TG(22:5(4Z,7Z,10Z,13Z,16Z)/16:1(9Z)/18:3(9Z,12Z,15Z)) (PMID 22207575); TG(22:5(4Z,7Z,10Z,13Z,16Z)/16:1(9Z)/18:4(6Z,9Z,12Z,15Z)) (PMID 22207575); TG(22:5(4Z,7Z,10Z,13Z,16Z)/16:1(9Z)/20:4(8Z,11Z,14Z,17Z)) (PMID 22207575); TG(22:5(4Z,7Z,10Z,13Z,16Z)/16:1(9Z)/20:5(5Z,8Z,11Z,14Z,17Z)) (PMID 22207575); TG(22:5(4Z,7Z,10Z,13Z,16Z)/16:1(9Z)/22:5(7Z,10Z,13Z,16Z,19Z)) (PMID 22207575); TG(22:5(4Z,7Z,10Z,13Z,16Z)/16:1(9Z)/22:6(4Z,7Z,10Z,13Z,16Z,19Z)) (PMID 22207575); TG(22:5(4Z,7Z,10Z,13Z,16Z)/16:1(9Z)/O-18:0) (PMID 22207575); TG(22:5(4Z,7Z,10Z,13Z,16Z)/18:1(11Z)/22:5(4Z,7Z,10Z,13Z,16Z)) (PMID 22207575); TG(22:5(4Z,7Z,10Z,13Z,16Z)/18:1(11Z)/18:3(9Z,12Z,15Z)) (PMID 22207575); TG(22:5(4Z,7Z,10Z,13Z,16Z)/18:1(11Z)/18:4(6Z,9Z,12Z,15Z)) (PMID 22207575); TG(22:5(4Z,7Z,10Z,13Z,16Z)/18:1(11Z)/20:4(8Z,11Z,14Z,17Z)) (PMID 22207575); TG(22:5(4Z,7Z,10Z,13Z,16Z)/18:1(11Z)/20:5(5Z,8Z,11Z,14Z,17Z)) (PMID 22207575); TG(22:5(4Z,7Z,10Z,13Z,16Z)/18:1(11Z)/22:5(7Z,10Z,13Z,16Z,19Z)) (PMID 22207575); TG(22:5(4Z,7Z,10Z,13Z,16Z)/18:1(11Z)/22:6(4Z,7Z,10Z,13Z,16Z,19Z)) (PMID 22207575); TG(22:5(4Z,7Z,10Z,13Z,16Z)/18:1(11Z)/O-18:0) (PMID 22207575); TG(22:5(4Z,7Z,10Z,13Z,16Z)/18:1(9Z)/22:5(4Z,7Z,10Z,13Z,16Z)) (PMID 22207575); TG(22:5(4Z,7Z,10Z,13Z,16Z)/18:1(9Z)/18:3(9Z,12Z,15Z)) (PMID 22207575); TG(22:5(4Z,7Z,10Z,13Z,16Z)/18:1(9Z)/18:4(6Z,9Z,12Z,15Z)) (PMID 22207575); TG(22:5(4Z,7Z,10Z,13Z,16Z)/18:1(9Z)/20:4(8Z,11Z,14Z,17Z)) (PMID 22207575); TG(22:5(4Z,7Z,10Z,13Z,16Z)/18:1(9Z)/20:5(5Z,8Z,11Z,14Z,17Z)) (PMID 22207575); TG(22:5(4Z,7Z,10Z,13Z,16Z)/18:1(9Z)/22:5(7Z,10Z,13Z,16Z,19Z)) (PMID 22207575); TG(22:5(4Z,7Z,10Z,13Z,16Z)/18:1(9Z)/22:6(4Z,7Z,10Z,13Z,16Z,19Z)) (PMID 22207575); TG(22:5(4Z,7Z,10Z,13Z,16Z)/18:1(9Z)/O-18:0) (PMID 22207575); TG(22:5(4Z,7Z,10Z,13Z,16Z)/20:1(11Z)/22:5(4Z,7Z,10Z,13Z,16Z)) (PMID 22207575); TG(22:5(4Z,7Z,10Z,13Z,16Z)/20:1(11Z)/18:3(9Z,12Z,15Z)) (PMID 22207575); TG(22:5(4Z,7Z,10Z,13Z,16Z)/20:1(11Z)/18:4(6Z,9Z,12Z,15Z)) (PMID 22207575); TG(22:5(4Z,7Z,10Z,13Z,16Z)/20:1(11Z)/20:4(8Z,11Z,14Z,17Z)) (PMID 22207575); TG(22:5(4Z,7Z,10Z,13Z,16Z)/20:1(11Z)/20:5(5Z,8Z,11Z,14Z,17Z)) (PMID 22207575); TG(22:5(4Z,7Z,10Z,13Z,16Z)/20:1(11Z)/22:5(7Z,10Z,13Z,16Z,19Z)) (PMID 22207575); TG(22:5(4Z,7Z,10Z,13Z,16Z)/20:1(11Z)/22:6(4Z,7Z,10Z,13Z,16Z,19Z)) (PMID 22207575); TG(22:5(4Z,7Z,10Z,13Z,16Z)/20:1(11Z)/O-18:0) (PMID 22207575); TG(22:5(4Z,7Z,10Z,13Z,16Z)/20:3(5Z,8Z,11Z)/22:5(4Z,7Z,10Z,13Z,16Z)) (PMID 22207575); TG(22:5(4Z,7Z,10Z,13Z,16Z)/20:3(5Z,8Z,11Z)/18:3(9Z,12Z,15Z)) (PMID 22207575); TG(22:5(4Z,7Z,10Z,13Z,16Z)/20:3(5Z,8Z,11Z)/18:4(6Z,9Z,12Z,15Z)) (PMID 22207575); TG(22:5(4Z,7Z,10Z,13Z,16Z)/20:3(5Z,8Z,11Z)/20:4(8Z,11Z,14Z,17Z)) (PMID 22207575); TG(22:5(4Z,7Z,10Z,13Z,16Z)/20:3(5Z,8Z,11Z)/20:5(5Z,8Z,11Z,14Z,17Z)) (PMID 22207575); TG(22:5(4Z,7Z,10Z,13Z,16Z)/20:3(5Z,8Z,11Z)/22:5(7Z,10Z,13Z,16Z,19Z)) (PMID 22207575); TG(22:5(4Z,7Z,10Z,13Z,16Z)/20:3(5Z,8Z,11Z)/22:6(4Z,7Z,10Z,13Z,16Z,19Z)) (PMID 22207575); TG(22:5(4Z,7Z,10Z,13Z,16Z)/20:3(5Z,8Z,11Z)/O-18:0) (PMID 22207575); TG(22:5(4Z,7Z,10Z,13Z,16Z)/22:1(13Z)/22:5(4Z,7Z,10Z,13Z,16Z)) (PMID 22207575); TG(22:5(4Z,7Z,10Z,13Z,16Z)/22:1(13Z)/18:3(9Z,12Z,15Z)) (PMID 22207575); TG(22:5(4Z,7Z,10Z,13Z,16Z)/22:1(13Z)/18:4(6Z,9Z,12Z,15Z)) (PMID 22207575); TG(22:5(4Z,7Z,10Z,13Z,16Z)/22:1(13Z)/20:4(8Z,11Z,14Z,17Z)) (PMID 22207575); TG(22:5(4Z,7Z,10Z,13Z,16Z)/22:1(13Z)/20:5(5Z,8Z,11Z,14Z,17Z)) (PMID 22207575); TG(22:5(4Z,7Z,10Z,13Z,16Z)/22:1(13Z)/22:5(7Z,10Z,13Z,16Z,19Z)) (PMID 22207575); TG(22:5(4Z,7Z,10Z,13Z,16Z)/22:1(13Z)/22:6(4Z,7Z,10Z,13Z,16Z,19Z)) (PMID 22207575); TG(22:5(4Z,7Z,10Z,13Z,16Z)/22:1(13Z)/O-18:0) (PMID 22207575); TG(22:5(4Z,7Z,10Z,13Z,16Z)/24:1(15Z)/22:5(4Z,7Z,10Z,13Z,16Z)) (PMID 22207575); TG(22:5(4Z,7Z,10Z,13Z,16Z)/24:1(15Z)/18:3(9Z,12Z,15Z)) (PMID 22207575); TG(22:5(4Z,7Z,10Z,13Z,16Z)/24:1(15Z)/18:4(6Z,9Z,12Z,15Z)) (PMID 22207575); TG(22:5(4Z,7Z,10Z,13Z,16Z)/24:1(15Z)/20:4(8Z,11Z,14Z,17Z)) (PMID 22207575); TG(22:5(4Z,7Z,10Z,13Z,16Z)/24:1(15Z)/20:5(5Z,8Z,11Z,14Z,17Z)) (PMID 22207575); TG(22:5(4Z,7Z,10Z,13Z,16Z)/24:1(15Z)/22:5(7Z,10Z,13Z,16Z,19Z)) (PMID 22207575); TG(22:5(4Z,7Z,10Z,13Z,16Z)/24:1(15Z)/22:6(4Z,7Z,10Z,13Z,16Z,19Z)) (PMID 22207575); TG(22:5(4Z,7Z,10Z,13Z,16Z)/24:1(15Z)/O-18:0) (PMID 22207575); TG(22:5(4Z,7Z,10Z,13Z,16Z)/18:2(9Z,12Z)/22:5(4Z,7Z,10Z,13Z,16Z)) (PMID 22207575); TG(22:5(4Z,7Z,10Z,13Z,16Z)/18:2(9Z,12Z)/18:3(9Z,12Z,15Z)) (PMID 22207575); TG(22:5(4Z,7Z,10Z,13Z,16Z)/18:2(9Z,12Z)/18:4(6Z,9Z,12Z,15Z)) (PMID 22207575); TG(22:5(4Z,7Z,10Z,13Z,16Z)/18:2(9Z,12Z)/20:4(8Z,11Z,14Z,17Z)) (PMID 22207575); TG(22:5(4Z,7Z,10Z,13Z,16Z)/18:2(9Z,12Z)/20:5(5Z,8Z,11Z,14Z,17Z)) (PMID 22207575); TG(22:5(4Z,7Z,10Z,13Z,16Z)/18:2(9Z,12Z)/22:5(7Z,10Z,13Z,16Z,19Z)) (PMID 22207575); TG(22:5(4Z,7Z,10Z,13Z,16Z)/18:2(9Z,12Z)/22:6(4Z,7Z,10Z,13Z,16Z,19Z)) (PMID 22207575); TG(22:5(4Z,7Z,10Z,13Z,16Z)/18:2(9Z,12Z)/O-18:0) (PMID 22207575); TG(22:5(4Z,7Z,10Z,13Z,16Z)/18:3(6Z,9Z,12Z)/22:5(4Z,7Z,10Z,13Z,16Z)) (PMID 22207575); TG(22:5(4Z,7Z,10Z,13Z,16Z)/18:3(6Z,9Z,12Z)/18:3(9Z,12Z,15Z)) (PMID 22207575); TG(22:5(4Z,7Z,10Z,13Z,16Z)/18:3(6Z,9Z,12Z)/18:4(6Z,9Z,12Z,15Z)) (PMID 22207575); TG(22:5(4Z,7Z,10Z,13Z,16Z)/18:3(6Z,9Z,12Z)/20:4(8Z,11Z,14Z,17Z)) (PMID 22207575); TG(22:5(4Z,7Z,10Z,13Z,16Z)/18:3(6Z,9Z,12Z)/20:5(5Z,8Z,11Z,14Z,17Z)) (PMID 22207575); TG(22:5(4Z,7Z,10Z,13Z,16Z)/18:3(6Z,9Z,12Z)/22:5(7Z,10Z,13Z,16Z,19Z)) (PMID 22207575); TG(22:5(4Z,7Z,10Z,13Z,16Z)/18:3(6Z,9Z,12Z)/22:6(4Z,7Z,10Z,13Z,16Z,19Z)) (PMID 22207575); TG(22:5(4Z,7Z,10Z,13Z,16Z)/18:3(6Z,9Z,12Z)/O-18:0) (PMID 22207575); TG(22:5(4Z,7Z,10Z,13Z,16Z)/20:2n6/22:5(4Z,7Z,10Z,13Z,16Z)) (PMID 22207575); TG(22:5(4Z,7Z,10Z,13Z,16Z)/20:2n6/18:3(9Z,12Z,15Z)) (PMID 22207575); TG(22:5(4Z,7Z,10Z,13Z,16Z)/20:2n6/18:4(6Z,9Z,12Z,15Z)) (PMID 22207575); TG(22:5(4Z,7Z,10Z,13Z,16Z)/20:2n6/20:4(8Z,11Z,14Z,17Z)) (PMID 22207575); TG(22:5(4Z,7Z,10Z,13Z,16Z)/20:2n6/20:5(5Z,8Z,11Z,14Z,17Z)) (PMID 22207575); TG(22:5(4Z,7Z,10Z,13Z,16Z)/20:2n6/22:5(7Z,10Z,13Z,16Z,19Z)) (PMID 22207575); TG(22:5(4Z,7Z,10Z,13Z,16Z)/20:2n6/22:6(4Z,7Z,10Z,13Z,16Z,19Z)) (PMID 22207575); TG(22:5(4Z,7Z,10Z,13Z,16Z)/20:2n6/O-18:0) (PMID 22207575); TG(22:5(4Z,7Z,10Z,13Z,16Z)/20:3n6/22:5(4Z,7Z,10Z,13Z,16Z)) (PMID 22207575); TG(22:5(4Z,7Z,10Z,13Z,16Z)/20:3n6/18:3(9Z,12Z,15Z)) (PMID 22207575); TG(22:5(4Z,7Z,10Z,13Z,16Z)/20:3n6/18:4(6Z,9Z,12Z,15Z)) (PMID 22207575); TG(22:5(4Z,7Z,10Z,13Z,16Z)/20:3n6/20:4(8Z,11Z,14Z,17Z)) (PMID 22207575); TG(22:5(4Z,7Z,10Z,13Z,16Z)/20:3n6/20:5(5Z,8Z,11Z,14Z,17Z)) (PMID 22207575); TG(22:5(4Z,7Z,10Z,13Z,16Z)/20:3n6/22:5(7Z,10Z,13Z,16Z,19Z)) (PMID 22207575); TG(22:5(4Z,7Z,10Z,13Z,16Z)/20:3n6/22:6(4Z,7Z,10Z,13Z,16Z,19Z)) (PMID 22207575); TG(22:5(4Z,7Z,10Z,13Z,16Z)/20:3n6/O-18:0) (PMID 22207575); TG(22:5(4Z,7Z,10Z,13Z,16Z)/20:4(5Z,8Z,11Z,14Z)/22:5(4Z,7Z,10Z,13Z,16Z)) (PMID 22207575); TG(22:5(4Z,7Z,10Z,13Z,16Z)/20:4(5Z,8Z,11Z,14Z)/18:3(9Z,12Z,15Z)) (PMID 22207575); TG(22:5(4Z,7Z,10Z,13Z,16Z)/20:4(5Z,8Z,11Z,14Z)/18:4(6Z,9Z,12Z,15Z)) (PMID 22207575); TG(22:5(4Z,7Z,10Z,13Z,16Z)/20:4(5Z,8Z,11Z,14Z)/20:4(8Z,11Z,14Z,17Z)) (PMID 22207575); TG(22:5(4Z,7Z,10Z,13Z,16Z)/20:4(5Z,8Z,11Z,14Z)/20:5(5Z,8Z,11Z,14Z,17Z)) (PMID 22207575); TG(22:5(4Z,7Z,10Z,13Z,16Z)/20:4(5Z,8Z,11Z,14Z)/22:5(7Z,10Z,13Z,16Z,19Z)) (PMID 22207575); TG(22:5(4Z,7Z,10Z,13Z,16Z)/20:4(5Z,8Z,11Z,14Z)/22:6(4Z,7Z,10Z,13Z,16Z,19Z)) (PMID 22207575); TG(22:5(4Z,7Z,10Z,13Z,16Z)/20:4(5Z,8Z,11Z,14Z)/O-18:0) (PMID 22207575); TG(22:5(4Z,7Z,10Z,13Z,16Z)/22:2(13Z,16Z)/22:5(4Z,7Z,10Z,13Z,16Z)) (PMID 22207575); TG(22:5(4Z,7Z,10Z,13Z,16Z)/22:2(13Z,16Z)/18:3(9Z,12Z,15Z)) (PMID 22207575); TG(22:5(4Z,7Z,10Z,13Z,16Z)/22:2(13Z,16Z)/18:4(6Z,9Z,12Z,15Z)) (PMID 22207575); TG(22:5(4Z,7Z,10Z,13Z,16Z)/22:2(13Z,16Z)/20:4(8Z,11Z,14Z,17Z)) (PMID 22207575); TG(22:5(4Z,7Z,10Z,13Z,16Z)/22:2(13Z,16Z)/20:5(5Z,8Z,11Z,14Z,17Z)) (PMID 22207575); TG(22:5(4Z,7Z,10Z,13Z,16Z)/22:2(13Z,16Z)/22:5(7Z,10Z,13Z,16Z,19Z)) (PMID 22207575); TG(22:5(4Z,7Z,10Z,13Z,16Z)/22:2(13Z,16Z)/22:6(4Z,7Z,10Z,13Z,16Z,19Z)) (PMID 22207575); TG(22:5(4Z,7Z,10Z,13Z,16Z)/22:2(13Z,16Z)/O-18:0) (PMID 22207575); TG(22:5(4Z,7Z,10Z,13Z,16Z)/22:4(7Z,10Z,13Z,16Z)/22:5(4Z,7Z,10Z,13Z,16Z)) (PMID 22207575); TG(22:5(4Z,7Z,10Z,13Z,16Z)/22:4(7Z,10Z,13Z,16Z)/18:3(9Z,12Z,15Z)) (PMID 22207575); TG(22:5(4Z,7Z,10Z,13Z,16Z)/22:4(7Z,10Z,13Z,16Z)/18:4(6Z,9Z,12Z,15Z)) (PMID 22207575); TG(22:5(4Z,7Z,10Z,13Z,16Z)/22:4(7Z,10Z,13Z,16Z)/20:4(8Z,11Z,14Z,17Z)) (PMID 22207575); TG(22:5(4Z,7Z,10Z,13Z,16Z)/22:4(7Z,10Z,13Z,16Z)/20:5(5Z,8Z,11Z,14Z,17Z)) (PMID 22207575); TG(22:5(4Z,7Z,10Z,13Z,16Z)/22:4(7Z,10Z,13Z,16Z)/22:5(7Z,10Z,13Z,16Z,19Z)) (PMID 22207575); TG(22:5(4Z,7Z,10Z,13Z,16Z)/22:4(7Z,10Z,13Z,16Z)/22:6(4Z,7Z,10Z,13Z,16Z,19Z)) (PMID 22207575); TG(22:5(4Z,7Z,10Z,13Z,16Z)/22:4(7Z,10Z,13Z,16Z)/O-18:0) (PMID 22207575); TG(22:5(4Z,7Z,10Z,13Z,16Z)/22:5(4Z,7Z,10Z,13Z,16Z)/22:5(4Z,7Z,10Z,13Z,16Z)) (PMID 22207575); TG(22:5(4Z,7Z,10Z,13Z,16Z)/22:5(4Z,7Z,10Z,13Z,16Z)/18:3(9Z,12Z,15Z)) (PMID 22207575); TG(22:5(4Z,7Z,10Z,13Z,16Z)/22:5(4Z,7Z,10Z,13Z,16Z)/18:4(6Z,9Z,12Z,15Z)) (PMID 22207575); TG(22:5(4Z,7Z,10Z,13Z,16Z)/22:5(4Z,7Z,10Z,13Z,16Z)/20:4(8Z,11Z,14Z,17Z)) (PMID 22207575); TG(22:5(4Z,7Z,10Z,13Z,16Z)/22:5(4Z,7Z,10Z,13Z,16Z)/20:5(5Z,8Z,11Z,14Z,17Z)) (PMID 22207575); TG(22:5(4Z,7Z,10Z,13Z,16Z)/22:5(4Z,7Z,10Z,13Z,16Z)/22:5(7Z,10Z,13Z,16Z,19Z)) (PMID 22207575); TG(22:5(4Z,7Z,10Z,13Z,16Z)/22:5(4Z,7Z,10Z,13Z,16Z)/22:6(4Z,7Z,10Z,13Z,16Z,19Z)) (PMID 22207575); TG(22:5(4Z,7Z,10Z,13Z,16Z)/22:5(4Z,7Z,10Z,13Z,16Z)/O-18:0) (PMID 22207575); TG(22:5(4Z,7Z,10Z,13Z,16Z)/18:3(9Z,12Z,15Z)/22:5(4Z,7Z,10Z,13Z,16Z)) (PMID 22207575); TG(22:5(4Z,7Z,10Z,13Z,16Z)/18:3(9Z,12Z,15Z)/18:3(9Z,12Z,15Z)) (PMID 22207575); TG(22:5(4Z,7Z,10Z,13Z,16Z)/18:3(9Z,12Z,15Z)/18:4(6Z,9Z,12Z,15Z)) (PMID 22207575); TG(22:5(4Z,7Z,10Z,13Z,16Z)/18:3(9Z,12Z,15Z)/20:4(8Z,11Z,14Z,17Z)) (PMID 22207575); TG(22:5(4Z,7Z,10Z,13Z,16Z)/18:3(9Z,12Z,15Z)/20:5(5Z,8Z,11Z,14Z,17Z)) (PMID 22207575); TG(22:5(4Z,7Z,10Z,13Z,16Z)/18:3(9Z,12Z,15Z)/22:5(7Z,10Z,13Z,16Z,19Z)) (PMID 22207575); TG(22:5(4Z,7Z,10Z,13Z,16Z)/18:3(9Z,12Z,15Z)/22:6(4Z,7Z,10Z,13Z,16Z,19Z)) (PMID 22207575); TG(22:5(4Z,7Z,10Z,13Z,16Z)/18:3(9Z,12Z,15Z)/O-18:0) (PMID 22207575); TG(22:5(4Z,7Z,10Z,13Z,16Z)/18:4(6Z,9Z,12Z,15Z)/22:5(4Z,7Z,10Z,13Z,16Z)) (PMID 22207575); TG(22:5(4Z,7Z,10Z,13Z,16Z)/18:4(6Z,9Z,12Z,15Z)/18:3(9Z,12Z,15Z)) (PMID 22207575); TG(22:5(4Z,7Z,10Z,13Z,16Z)/18:4(6Z,9Z,12Z,15Z)/18:4(6Z,9Z,12Z,15Z)) (PMID 22207575); TG(22:5(4Z,7Z,10Z,13Z,16Z)/18:4(6Z,9Z,12Z,15Z)/20:4(8Z,11Z,14Z,17Z)) (PMID 22207575); TG(22:5(4Z,7Z,10Z,13Z,16Z)/18:4(6Z,9Z,12Z,15Z)/20:5(5Z,8Z,11Z,14Z,17Z)) (PMID 22207575); TG(22:5(4Z,7Z,10Z,13Z,16Z)/18:4(6Z,9Z,12Z,15Z)/22:5(7Z,10Z,13Z,16Z,19Z)) (PMID 22207575); TG(22:5(4Z,7Z,10Z,13Z,16Z)/18:4(6Z,9Z,12Z,15Z)/22:6(4Z,7Z,10Z,13Z,16Z,19Z)) (PMID 22207575); TG(22:5(4Z,7Z,10Z,13Z,16Z)/18:4(6Z,9Z,12Z,15Z)/O-18:0) (PMID 22207575); TG(22:5(4Z,7Z,10Z,13Z,16Z)/20:4(8Z,11Z,14Z,17Z)/22:5(4Z,7Z,10Z,13Z,16Z)) (PMID 22207575); TG(22:5(4Z,7Z,10Z,13Z,16Z)/20:4(8Z,11Z,14Z,17Z)/18:3(9Z,12Z,15Z)) (PMID 22207575); TG(22:5(4Z,7Z,10Z,13Z,16Z)/20:4(8Z,11Z,14Z,17Z)/18:4(6Z,9Z,12Z,15Z)) (PMID 22207575); TG(22:5(4Z,7Z,10Z,13Z,16Z)/20:4(8Z,11Z,14Z,17Z)/20:4(8Z,11Z,14Z,17Z)) (PMID 22207575); TG(22:5(4Z,7Z,10Z,13Z,16Z)/20:4(8Z,11Z,14Z,17Z)/20:5(5Z,8Z,11Z,14Z,17Z)) (PMID 22207575); TG(22:5(4Z,7Z,10Z,13Z,16Z)/20:4(8Z,11Z,14Z,17Z)/22:5(7Z,10Z,13Z,16Z,19Z)) (PMID 22207575); TG(22:5(4Z,7Z,10Z,13Z,16Z)/20:4(8Z,11Z,14Z,17Z)/22:6(4Z,7Z,10Z,13Z,16Z,19Z)) (PMID 22207575); TG(22:5(4Z,7Z,10Z,13Z,16Z)/20:4(8Z,11Z,14Z,17Z)/O-18:0) (PMID 22207575); TG(22:5(4Z,7Z,10Z,13Z,16Z)/20:5(5Z,8Z,11Z,14Z,17Z)/22:5(4Z,7Z,10Z,13Z,16Z)) (PMID 22207575); TG(22:5(4Z,7Z,10Z,13Z,16Z)/20:5(5Z,8Z,11Z,14Z,17Z)/18:3(9Z,12Z,15Z)) (PMID 22207575); TG(22:5(4Z,7Z,10Z,13Z,16Z)/20:5(5Z,8Z,11Z,14Z,17Z)/18:4(6Z,9Z,12Z,15Z)) (PMID 22207575); TG(22:5(4Z,7Z,10Z,13Z,16Z)/20:5(5Z,8Z,11Z,14Z,17Z)/20:4(8Z,11Z,14Z,17Z)) (PMID 22207575); TG(22:5(4Z,7Z,10Z,13Z,16Z)/20:5(5Z,8Z,11Z,14Z,17Z)/20:5(5Z,8Z,11Z,14Z,17Z)) (PMID 22207575); TG(22:5(4Z,7Z,10Z,13Z,16Z)/20:5(5Z,8Z,11Z,14Z,17Z)/22:5(7Z,10Z,13Z,16Z,19Z)) (PMID 22207575); TG(22:5(4Z,7Z,10Z,13Z,16Z)/20:5(5Z,8Z,11Z,14Z,17Z)/22:6(4Z,7Z,10Z,13Z,16Z,19Z)) (PMID 22207575); TG(22:5(4Z,7Z,10Z,13Z,16Z)/20:5(5Z,8Z,11Z,14Z,17Z)/O-18:0) (PMID 22207575); TG(22:5(4Z,7Z,10Z,13Z,16Z)/22:5(7Z,10Z,13Z,16Z,19Z)/22:5(4Z,7Z,10Z,13Z,16Z)) (PMID 22207575); TG(22:5(4Z,7Z,10Z,13Z,16Z)/22:5(7Z,10Z,13Z,16Z,19Z)/18:3(9Z,12Z,15Z)) (PMID 22207575); TG(22:5(4Z,7Z,10Z,13Z,16Z)/22:5(7Z,10Z,13Z,16Z,19Z)/18:4(6Z,9Z,12Z,15Z)) (PMID 22207575); TG(22:5(4Z,7Z,10Z,13Z,16Z)/22:5(7Z,10Z,13Z,16Z,19Z)/20:4(8Z,11Z,14Z,17Z)) (PMID 22207575); TG(22:5(4Z,7Z,10Z,13Z,16Z)/22:5(7Z,10Z,13Z,16Z,19Z)/20:5(5Z,8Z,11Z,14Z,17Z)) (PMID 22207575); TG(22:5(4Z,7Z,10Z,13Z,16Z)/22:5(7Z,10Z,13Z,16Z,19Z)/22:5(7Z,10Z,13Z,16Z,19Z)) (PMID 22207575); TG(22:5(4Z,7Z,10Z,13Z,16Z)/22:5(7Z,10Z,13Z,16Z,19Z)/22:6(4Z,7Z,10Z,13Z,16Z,19Z)) (PMID 22207575); TG(22:5(4Z,7Z,10Z,13Z,16Z)/22:5(7Z,10Z,13Z,16Z,19Z)/O-18:0) (PMID 22207575); TG(22:5(4Z,7Z,10Z,13Z,16Z)/22:6(4Z,7Z,10Z,13Z,16Z,19Z)/22:5(4Z,7Z,10Z,13Z,16Z)) (PMID 22207575); TG(22:5(4Z,7Z,10Z,13Z,16Z)/22:6(4Z,7Z,10Z,13Z,16Z,19Z)/18:3(9Z,12Z,15Z)) (PMID 22207575); TG(22:5(4Z,7Z,10Z,13Z,16Z)/22:6(4Z,7Z,10Z,13Z,16Z,19Z)/18:4(6Z,9Z,12Z,15Z)) (PMID 22207575); TG(22:5(4Z,7Z,10Z,13Z,16Z)/22:6(4Z,7Z,10Z,13Z,16Z,19Z)/20:4(8Z,11Z,14Z,17Z)) (PMID 22207575); TG(22:5(4Z,7Z,10Z,13Z,16Z)/22:6(4Z,7Z,10Z,13Z,16Z,19Z)/20:5(5Z,8Z,11Z,14Z,17Z)) (PMID 22207575); TG(22:5(4Z,7Z,10Z,13Z,16Z)/22:6(4Z,7Z,10Z,13Z,16Z,19Z)/22:5(7Z,10Z,13Z,16Z,19Z)) (PMID 22207575); TG(22:5(4Z,7Z,10Z,13Z,16Z)/22:6(4Z,7Z,10Z,13Z,16Z,19Z)/22:6(4Z,7Z,10Z,13Z,16Z,19Z)) (PMID 22207575); TG(22:5(4Z,7Z,10Z,13Z,16Z)/22:6(4Z,7Z,10Z,13Z,16Z,19Z)/O-18:0) (PMID 22207575); TG(22:5(4Z,7Z,10Z,13Z,16Z)/O-18:0/22:5(4Z,7Z,10Z,13Z,16Z)) (PMID 22207575); TG(22:5(4Z,7Z,10Z,13Z,16Z)/O-18:0/18:3(9Z,12Z,15Z)) (PMID 22207575); TG(22:5(4Z,7Z,10Z,13Z,16Z)/O-18:0/18:4(6Z,9Z,12Z,15Z)) (PMID 22207575); TG(22:5(4Z,7Z,10Z,13Z,16Z)/O-18:0/20:4(8Z,11Z,14Z,17Z)) (PMID 22207575); TG(22:5(4Z,7Z,10Z,13Z,16Z)/O-18:0/20:5(5Z,8Z,11Z,14Z,17Z)) (PMID 22207575); TG(22:5(4Z,7Z,10Z,13Z,16Z)/O-18:0/22:5(7Z,10Z,13Z,16Z,19Z)) (PMID 22207575); TG(22:5(4Z,7Z,10Z,13Z,16Z)/O-18:0/22:6(4Z,7Z,10Z,13Z,16Z,19Z)) (PMID 22207575); TG(18:3(9Z,12Z,15Z)/14:0/18:4(6Z,9Z,12Z,15Z)) (PMID 22207575); TG(18:3(9Z,12Z,15Z)/14:0/20:4(8Z,11Z,14Z,17Z)) (PMID 22207575); TG(18:3(9Z,12Z,15Z)/14:0/20:5(5Z,8Z,11Z,14Z,17Z)) (PMID 22207575); TG(18:3(9Z,12Z,15Z)/14:0/22:5(7Z,10Z,13Z,16Z,19Z)) (PMID 22207575); TG(18:3(9Z,12Z,15Z)/14:0/O-18:0) (PMID 22207575); TG(18:3(9Z,12Z,15Z)/15:0/18:3(9Z,12Z,15Z)) (PMID 22207575); TG(18:3(9Z,12Z,15Z)/15:0/18:4(6Z,9Z,12Z,15Z)) (PMID 22207575)